One subsystem of filtered-Reactions.tbl (DriesClose/Validation-PaRMMoSaHN), a genome-scale metabolic model of an organism or community that the file does not name: 3 reactions and 2 genes.

1. ATP:2-dehydro-3-deoxy-D-gluconate 6-phosphotransferase, EC 2.7.1.178, 2.7.1.45
   ATP + 2-keto-3-deoxygluconate => H+ + ADP + 2-Keto-3-deoxy-6-phosphogluconate  (cytosol)
   Genes: BCPNCO_02205

2. 2-Dehydro-3-deoxy-D-gluconate:NAD+ 5-oxidoreductase, EC 1.1.1.127
   NAD + 2-keto-3-deoxygluconate <=> H+ + NADH + 2,5-Diketo-3-deoxy-D-gluconate  (cytosol)
   Genes: BCPNCO_13265

3. ATP:2-dehydro-3-deoxy-D-gluconate 6-phosphotransferase, EC 2.7.1.178, 2.7.1.45
   ATP + 2-keto-3-deoxygluconate => H+ + ADP + 2-Dehydro-3-deoxy-D-galactonate 6-phosphate  (cytosol)
   Genes: BCPNCO_02205

Subsystem: 4-deoxy-L-threo-hex-4-enopyranuronate degradation